Organism: Saccharomyces cerevisiae
Category: Metabolite Pathway / Metabolic

Reactions and transport
1. Hydrogen Ion + Glycerone phosphate + NADPH => NADP + Glycerol 3-phosphate
2. (2E)-Hexadecenoyl-CoA + Glycerol 3-phosphate => Coenzyme A + 1-palmitoylglycerol 3-phosphate; enzyme: Glycerol-3-phosphate O-acyltransferase (GPT2, SCT1)
3. Palmityl-CoA + 1-palmitoylglycerol 3-phosphate => Coenzyme A + PA(12:0/16:1(9Z)); enzyme: oleoyl-CoA: lysophosphatidate acyltransferase (LOA1, ALE1, TGL4, SLC1, TGL5)
4. Transport: PA(12:0/16:1(9Z)) [Endoplasmic Reticulum] => PA(12:0/16:1(9Z)) [Mitochondrial Outer Membrane]; transporter: ERMES COMPLEX (MMM1, MDM12, MDM10, MDM34)
5. Transport: PA(12:0/16:1(9Z)) [Mitochondrial Outer Membrane] => PA(12:0/16:1(9Z)) [Inner Membrane]; transporter: Ups1/Mdm35p heterodimer (UPS1, MDM35)
6. PA(12:0/16:1(9Z)) + Cytidine triphosphate + Hydrogen Ion => CDP-DG(12:0/16:1(9Z)) + Pyrophosphate; enzyme: Phosphatidate cytidylyltransferase (CDS1, TAM41); EC 2.7.7.41
7. CDP-DG(12:0/16:1(9Z)) + Glycerol 3-phosphate => Cytidine monophosphate + PGP(16:0/16:0) + Hydrogen Ion; enzyme: CDP-diacylglycerol--glycerol-3-phosphate 3-phosphatidyltransferase (PGS1); EC 2.7.8.5
8. Water + PGP(16:0/16:0) => PG(16:0/16:0) + Phosphate; enzyme: Phosphatidylglycerophosphatase GEP4, mitochondrial (GEP4); EC 3.1.3.27
9. PG(16:0/16:0) + CDP-DG(16:1(9Z)/22:1(9Z)) => Cytidine monophosphate + Hydrogen Ion + CL(12:0/16:1(9Z)/16:1(9Z)/22:1(9Z)); enzyme: Cardiolipin synthase (CMP-forming) (CRD1); EC 2.7.8.41
10. CL(12:0/16:1(9Z)/16:1(9Z)/22:1(9Z)) => CL(12:0/16:1(9Z)/16:1(9Z)/22:1(9Z)) (the change is not specified)
11. CL(12:0/16:1(9Z)/16:1(9Z)/22:1(9Z)) => 1-MLCL(0:0/12:0/16:1(9Z)/16:1(9Z)); enzyme: lipase Cldp1 (CENPK1137D_3078)
12. 1-MLCL(0:0/12:0/16:1(9Z)/16:1(9Z)) => 2-MLCL(12:0/16:1(9Z)/16:1(9Z)/0:0)
13. 2-MLCL(12:0/16:1(9Z)/16:1(9Z)/0:0) => 2-MLCL(12:0/16:1(9Z)/16:1(9Z)/0:0) (the change is not specified)
14. 2-MLCL(12:0/16:1(9Z)/16:1(9Z)/0:0) => CL(12:0/16:1(9Z)/16:1(9Z)/22:1(9Z)); enzyme: transacylase Taz1p (CENPK1137D_1833)

Proteins
Glycerol-3-phosphate O-acyltransferase 2 (GPT2, P36148); Glycerol-3-phosphate O-acyltransferase 1 (SCT1, P32784); acyl-CoA:lyso-phospholipid acyltransferase (ALE1, Q08548); Probable 1-acyl-sn-glycerol-3-phosphate acyltransferase (SLC1, P33333); Lipase 4 (TGL4, P36165); Lysophosphatidic acid:oleoyl-CoA acyltransferase 1 (LOA1, Q06508); Lipase 5 (TGL5, Q12043); CDP-diacylglycerol--glycerol-3-phosphate 3-phosphatidyltransferase (PGS1, P25578); Phosphatidate cytidylyltransferase, mitochondrial (TAM41, P53230); Phosphatidylglycerophosphatase GEP4, mitochondrial (GEP4, P38812); Protein UPS1, mitochondrial (UPS1, Q05776); Mitochondrial distribution and morphology protein 34 (MDM34, P53083); Phosphatidate cytidylyltransferase (CDS1, P38221); Mitochondrial distribution and morphology protein 35 (MDM35, O60200); Maintenance of mitochondrial morphology protein 1 (MMM1, P41800); Mitochondrial distribution and morphology protein 10 (MDM10, P18409); Mitochondrial distribution and morphology protein 12 (MDM12, Q92328); Cardiolipin synthase (CMP-forming) (CRD1, Q07560); lipase Cldp1 (CENPK1137D_3078, N1P9W4); transacylase Taz1p (CENPK1137D_1833, N1NWI7)

Metabolites
(2E)-Hexadecenoyl-CoA; 1-MLCL(0:0/12:0/16:1(9Z)/16:1(9Z)); 1-palmitoylglycerol 3-phosphate; 2-MLCL(12:0/16:1(9Z)/16:1(9Z)/0:0); CDP-DG(12:0/16:1(9Z)); CDP-DG(16:1(9Z)/22:1(9Z)); CL(12:0/16:1(9Z)/16:1(9Z)/22:1(9Z)); Coenzyme A; Cytidine monophosphate; Cytidine triphosphate; Glycerol 3-phosphate; Glycerone phosphate; Hydrogen Ion; NADP; NADPH; PA(12:0/16:1(9Z)); PG(16:0/16:0); PGP(16:0/16:0); Palmityl-CoA; Phosphate; Pyrophosphate; Water

Description
The biosynthesis of cardiolipin (CL) begins in the endoplasmic reticulum. Glycerone phosphate interacts with an NADPH resulting in the release of NADP and glycerol 3-phosphate. Glycerol 3-phosphate reacts with glycerol-3-phosphate O-acyltransferase resulting in the release of 1-acyl-sn-glycerol 3-phosphate (lysophosphatidic acid or LysoPA). The resulting compound reacts with an acyl-CoA via lysophosphatidate acyltransferase, resulting in the release of a phosphatidic acid (PA or 1,2-diacyl-sn-glycerol 3-phosphate). Phosphatidic acid is transported to the mitochondrial outer membrane. Once in, it gets transported into the mitochondrial inner membrane. The phosphatidic acid reacts with cytidine triphosphate through a phosphatidate cytidyltransferase resulting in the release of a CDP-diacylglycerol (CDP-DG). The resulting compound reacts with a glycerol 3-phosphate through a CDP-diacylglycerol-glycerol-3-phosphate 3-phosphatidyltransferase resulting in the release of cytidine monophosphate and phosphatidylglycerophosphate (PGP). PGP reacts with phosphatidylglycerophosphatase GEP4 resulting in the release of phosphatidylglycerol (PG). PG reacts with a CDP-DG through a cardiolipin synthase resulting in the release of CL and cytidine monophosphate. Cardiolipin remodelling begins with the removal of an acyl chain to form 1-monolysocardiolipin (1-MLCL) via the lipase Cld1p. This is followed by the enzyme Taz1p transferring an acyl chain from a phospholipid (e.g. phosphatidylcholine) to reform cardiolipin.

References
PMID 8196651, PMID 7961476, PMID 15210723, PMID 7476212, PMID 8789261, PMID 9169874, PMID 11544256, PMID 8196765, PMID 24374639, PMID 7608137, PMID 1332308, PMID 8972579, PMID 8203164

Pathway: Cardiolipin Biosynthesis CL(12:0/16:1(9Z)/16:1(9Z)/22:1(9Z)) (SMP0006635, PW007433)